One subsystem of GCA_002925905.1 (dienerlab/2026_strain_course), a genome-scale metabolic model of an organism or community that the file does not name: 12 reactions and 9 genes.

1. Adenosine:phosphate alpha-D-ribosyltransferase, EC 2.4.2.1
   Phosphate + Adenosine <=> Adenine + Ribose 1-phosphate  (cytosol)
   Genes: PRDB01000001_1_933 or PRDB01000005_1_138 or PRDB01000009_1_8
   KEGG R01561; MetaNetX MNXR103343

2. Deoxyadenosine:orthophosphate ribosyltransferase, EC 2.4.2.1
   Phosphate + Deoxyadenosine <=> Adenine + deoxyribose-1-phosphate  (cytosol)
   Genes: PRDB01000001_1_933 or PRDB01000005_1_138 or PRDB01000009_1_8
   KEGG R02557; MetaNetX MNXR103344

3. Deoxyguanosine:orthophosphate ribosyltransferase, EC 2.4.2.2, 2.4.2.4
   Phosphate + Deoxyguanosine <=> Guanine + deoxyribose-1-phosphate  (cytosol)
   Genes: PRDB01000001_1_931 or PRDB01000001_1_933 or PRDB01000005_1_138 or PRDB01000009_1_8
   KEGG R01969; MetaNetX MNXR103346

4. guanosine:phosphate alpha-D-ribosyltransferase, EC 2.4.2.1
   Phosphate + Guanosine <=> Ribose 1-phosphate + Guanine  (cytosol)
   Genes: PRDB01000001_1_933 or PRDB01000005_1_138 or PRDB01000009_1_8
   KEGG R02147; MetaNetX MNXR103345

5. inosine:phosphate alpha-D-ribosyltransferase, EC 2.4.2.1
   Phosphate + Inosine <=> Ribose 1-phosphate + HYXN  (cytosol)
   Genes: PRDB01000001_1_933 or PRDB01000005_1_138 or PRDB01000009_1_8
   KEGG R01863; MetaNetX MNXR103347

6. Deoxyinosine:orthophosphate ribosyltransferase, EC 2.4.2.2, 2.4.2.4
   Phosphate + Deoxyinosine <=> HYXN + deoxyribose-1-phosphate  (cytosol)
   Genes: PRDB01000001_1_931 or PRDB01000001_1_933 or PRDB01000005_1_138 or PRDB01000009_1_8
   KEGG R02748; MetaNetX MNXR103348

7. deoxyuridine:orthophosphate 2-deoxy-D-ribosyltransferase, EC 2.4.2.2, 2.4.2.4
   Phosphate + Deoxyuridine <=> Uracil + deoxyribose-1-phosphate  (cytosol)
   Genes: PRDB01000001_1_931 or PRDB01000001_1_933 or PRDB01000005_1_138 or PRDB01000009_1_8
   KEGG R02484; MetaNetX MNXR97818

8. purine-nucleoside:phosphate ribosyltransferase, EC 2.4.2.1
   Phosphate + Nebularine <=> Ribose 1-phosphate + Purine  (cytosol)
   Genes: PRDB01000001_1_933 or PRDB01000005_1_138 or PRDB01000009_1_8
   KEGG R08368; MetaNetX MNXR103350

9. Chorismate pyruvatemutase, EC 5.4.99.5
   Chorismate => Prephenate  (cytosol)
   Genes: PRDB01000005_1_132 or PRDB01000005_1_134 or PRDB01000006_1_376 or PRDB01000008_1_156 or PRDB01000009_1_110
   KEGG R01715; MetaNetX MNXR96708

10. N-Ribosylnicotinamide:orthophosphate ribosyltransferase, EC 2.4.2.1
   Phosphate + N-Ribosylnicotinamide => H+ + Ribose 1-phosphate + Nicotinamide  (cytosol)
   Genes: PRDB01000001_1_933 or PRDB01000005_1_138 or PRDB01000009_1_8
   KEGG R02294; MetaNetX MNXR103048

11. Nicotinate D-ribonucleoside:orthophosphate ribosyltransferase, EC 2.4.2.1
   Phosphate + Nicotinate D-ribonucleoside => H+ + Ribose 1-phosphate + Niacin  (cytosol)
   Genes: PRDB01000001_1_933 or PRDB01000005_1_138 or PRDB01000009_1_8
   KEGG R02295; MetaNetX MNXR102011

12. Xanthosine:orthophosphate ribosyltransferase, EC 2.4.2.1
   Phosphate + Xanthosine => Ribose 1-phosphate + XAN  (cytosol)
   Genes: PRDB01000001_1_933 or PRDB01000005_1_138 or PRDB01000009_1_8
   KEGG R02297; MetaNetX MNXR103349

Subsystem: salinosporamide A biosynthesis